One subsystem of filtered-Reactions.tbl (DriesClose/Validation-PaRMMoSaHN), a genome-scale metabolic model of an organism or community that the file does not name: 4 reactions and 3 genes.

reaction | equation | compartment | EC | gene rule | PMID
Ethanol:NADP+ oxidoreductase | NADP + Ethanol ⇌ H+ + NADPH + Acetaldehyde | cytosol | 1.1.1.2 | NOEMGP_01005 or NOEMGP_01010 or NOEMGP_06640 | -
Glycerol:NADP+ oxidoreductase | NADP + Glycerol ⇌ H+ + NADPH + D-Glyceraldehyde | cytosol | 1.1.1.2 | NOEMGP_01005 or NOEMGP_01010 or NOEMGP_06640 | -
indole-3-ethanol:NADP+ oxidoreductase | NADP + Tryptophol ⇌ H+ + NADPH + Indoleacetaldehyde | cytosol | 1.1.1.2 | NOEMGP_01005 or NOEMGP_01010 or NOEMGP_06640 | -
6-Hydroxyhexanoate:NADP+ oxidoreductase | NADP + 6-Hydroxyhexanoate ⇌ H+ + NADPH + 6-Oxohexanoate | cytosol | 1.1.1.2 | NOEMGP_01005 or NOEMGP_01010 or NOEMGP_06640 | -

Subsystem: traumatin and (Z)-3-hexen-1-yl acetate biosynthesis